43771.9 (emmamglass/PATHGENN): Purine metabolism
Organism: Corynebacterium urealyticum
78 reactions and 78 genes.
The model file names no subsystems; reactions are grouped by the subsystem or pathway that their identifiers have in BiGG, VMH, KEGG or MetaCyc, so a group may be only a fragment of its pathway.
Gene identifiers with a prefix, such as cst:CLOST_0588, appear to be sequence matches in KEGG and can belong to other species.

1. GTP diphosphohydrolase (diphosphate-forming), EC 3.6.1.19, 3.6.1.8
   GTP + H2O => GMP + PPi + 2 H+  (cytosol)
   Genes: cst:CLOST_0588 or cur:cu1465 or cva:CVAR_2014

2. 5'-AMP nucleotidase, EC 3.1.3.5
   H2O + GMP <=> Phosphate + Guanosine  (cytosol)
   Genes: bana:BARAN1_0251 or bln:Blon_2163

3. Guanosine ribohydrolase, EC 3.2.2.1
   Guanosine + H2O <=> Guanine + beta-D-Ribofuranose  (cytosol)
   Genes: cur:cu2003 or cur:cu1768

4. Diphosphate 5-Phospho-Alpha-D-Ribosyltransferase, EC 2.4.2.22, 2.4.2.7, 2.4.2.8
   PRPP + Guanine => PPi + H+ + GMP  (cytosol)
   Genes: cur:cu1703 or syf:Synpcc7942_2454 or cur:cu0942

5. Guanylate Kinase, EC 2.7.4.8
   ATP + H+ + GMP <=> ADP + GDP  (cytosol)
   Genes: cur:cu0972 or pvn:A7sIIA15_03470

6. Deoxyguanosine:orthophosphate ribosyltransferase, EC 2.4.2.1, 2.4.2.4
   deoxyribose-1-phosphate + Guanine => Phosphate + Deoxyguanosine  (cytosol)
   Genes: cur:cu0441

7. dGTP triphosphohydrolase, EC 3.1.5.1
   H2O + dGTP <=> Triphosphate + Deoxyguanosine + H+  (cytosol)
   Genes: cur:cu1320

8. ATP:deoxyguanosine 5'-phosphotransferase, EC 2.7.1.113
   ATP + Deoxyguanosine <=> ADP + H+ + dGMP  (cytosol)
   Genes: rter:IDM49_03820

9. 2'-Deoxyguanosine 5'-monophosphate phosphohydrolase, EC 3.1.3.5
   H2O + dGMP => Deoxyguanosine + Phosphate  (cytosol)
   Genes: bana:BARAN1_0251 or bln:Blon_2163

10. Dgmp Phosphotransferase, EC 2.7.4.12, 2.7.4.8
   ATP + H+ + dGMP <=> ADP + dGDP  (cytosol)
   Genes: cur:cu0972 or pvn:A7sIIA15_03470

11. 2'-Deoxyguanosine 5'-diphosphate:oxidized-thioredoxin, EC 1.17.4.1
   GDP + trdrd <=> dGDP + H2O + trdox  (cytosol)
   Genes: cur:cu1479 or cur:cu1481 or jpo:G7058_09485 or pzi:CWO85_01355 or cur:cu0128

12. Dgdp Phosphotransferase, EC 2.7.4.6
   ATP + dGDP <=> ADP + dGTP  (cytosol)
   Genes: cur:cu1371

13. 2'-Deoxyguanosine 5'-triphosphate diphosphohydrolase, EC 3.6.1.-, 3.6.1.19
   dGTP + H2O => dGMP + PPi + 2 H+  (cytosol)
   Genes: cst:CLOST_0588 or cur:cu1465 or cva:CVAR_2014

14. dATP:pyruvate O2-phosphotransferase, EC 2.7.1.40
   Phosphoenolpyruvate + H+ + dGDP <=> Pyruvate + dGTP  (cytosol)
   Genes: cur:cu1161

15. GTP:pyruvate 2-O-phosphotransferase, EC 2.7.1.40
   GDP + Phosphoenolpyruvate + H+ <=> Pyruvate + GTP  (cytosol)
   Genes: cur:cu1161

16. dATP:pyruvate 2-O-phosphotransferase, EC 2.7.1.40
   Phosphoenolpyruvate + H+ + dADP <=> Pyruvate + dATP  (cytosol)
   Genes: cur:cu1161

17. Dadp Phosphotransferase, EC 2.7.4.6
   ATP + dADP <=> dATP + ADP  (cytosol)
   Genes: cur:cu1371

18. 2'-Deoxyadenosine 5'-diphosphate:oxidized-thioredoxin, EC 1.17.4.1
   ADP + trdrd <=> dADP + H2O + trdox  (cytosol)
   Genes: cur:cu1479 or cur:cu1481 or jpo:G7058_09485 or pzi:CWO85_01355 or cur:cu0128

19. Atp:Damp Phosphotransferase, EC 2.7.4.11, 2.7.4.3
   ATP + H+ + dAMP <=> ADP + dADP  (cytosol)
   Genes: cur:cu0355

20. Purine Nucleoside Phosphorylase, EC 2.4.2.1, 2.4.2.15
   Guanine + Ribose 1-phosphate => Phosphate + Guanosine  (cytosol)
   Genes: cur:cu0441

21. Guanine Deaminase, EC 3.5.4.3
   H2O + H+ + Guanine => NH3 + XAN  (cytosol)
   Genes: rru:Rru_A0650

22. RXN0-363, EC 3.2.2.1, 3.2.2.8
   Xanthosine + H2O <=> D-Ribose + XAN  (cytosol)
   Genes: cur:cu2003 or cur:cu1768

23. Xmp:Pyrophosphate Phosphoribosyltransferase, EC 2.4.2.22, 2.4.2.8
   PRPP + XAN => PPi + H+ + XMP  (cytosol)
   Genes: cur:cu1703

24. Xanthosine 5'-Phosphate Phosphohydrolase, EC 3.1.3.5
   H2O + XMP => Phosphate + Xanthosine  (cytosol)
   Genes: bana:BARAN1_0251 or bln:Blon_2163

25. IMP dehydrogenase, EC 1.1.1.205
   H2O + NAD + IMP <=> NADH + H+ + XMP  (cytosol)
   Genes: cur:cu0397 or cur:cu0396 or cau:Caur_0616

26. Gmp Synthetase, EC 6.3.4.1, 6.3.5.2
   ATP + NH3 + XMP => PPi + AMP + 3 H+ + GMP  (cytosol)
   Genes: cur:cu0401

27. GMP synthase, EC 6.3.5.2
   H2O + ATP + L-Glutamine + XMP => PPi + AMP + L-Glutamate + 3 H+ + GMP  (cytosol)
   Genes: cur:cu0401

28. Xanthosine:Orthophosphate Ribosyltransferase, EC 2.4.2.-, 2.4.2.1
   XAN + Ribose 1-phosphate => Phosphate + Xanthosine  (cytosol)
   Genes: cur:cu0441

29. Inosinase, EC 3.2.2.1, 3.2.2.2
   Inosine + H2O <=> HYXN + beta-D-Ribofuranose  (cytosol)
   Genes: cur:cu2003 or cur:cu1768

30. Hypoxanthine Phosphoribosyltransferase, EC 2.4.2.8
   PRPP + HYXN => PPi + H+ + IMP  (cytosol)
   Genes: cur:cu1703

31. 5'-AMP nucleotidase, EC 3.1.3.5, 3.1.3.99
   H2O + IMP <=> Phosphate + Inosine  (cytosol)
   Genes: bana:BARAN1_0251 or bln:Blon_2163

32. Adenosine Deaminase, EC 3.5.4.4
   H2O + H+ + Adenosine <=> NH3 + Inosine  (cytosol)
   Genes: cur:cu0431

33. ADENYLOSUCCINATE-SYNTHASE-RXN, EC 6.3.4.4
   GTP + L-Aspartate + IMP => Adenylosuccinate + Phosphate + GDP + 2 H+  (cytosol)
   Genes: cur:cu1780

34. 6-N-(1,2-dicarboxyethyl)AMP AMP-lyase, EC 4.3.2.2
   Adenylosuccinate <=> AMP + Fumarate  (cytosol)
   Genes: cur:cu1629

35. 6-N-(1,2-Dicarboxyethyl)Amp Amp-Lyase, EC 4.3.2.2
   SAICAR <=> Fumarate + AICAR  (cytosol)
   Genes: cur:cu1629

36. 10-Formyltetrahydrofolate:5'-phosphoribosyl-5-amino-4-, EC 2.1.2.3
   10-Formyltetrahydrofolate + AICAR <=> FAICAR + Tetrahydrofolate  (cytosol)
   Genes: cur:cu0534

37. Phosphoribosylglycinamide Formyltransferase, EC 2.1.2.2
   10-Formyltetrahydrofolate + GAR <=> H+ + Tetrahydrofolate + N-Formyl-GAR  (cytosol)
   Genes: cur:cu1761 or cur:cu0533

38. Phosphoribosylformylglycinamidine Synthase, EC 6.3.5.3
   H2O + ATP + L-Glutamine + N-Formyl-GAR => 5'-Phosphoribosylformylglycinamidine + ADP + Phosphate + L-Glutamate + H+  (cytosol)
   Genes: opr:Ocepr_0685 or taci:TDSAC_1210

39. Phosphoribosylformylglycinamidine Cyclo-Ligase, EC 6.3.3.1
   ATP + 5'-Phosphoribosylformylglycinamidine <=> ADP + Phosphate + H+ + AIR  (cytosol)
   Genes: cur:cu1616

40. 5-Amino-1-(5-Phospho-D-Ribosyl)Imidazole:Carbon-Dioxide Ligase (Adp-Forming), EC 6.3.4.18
   AIR + ATP + H2CO3 => 5-phosphoribosyl-5-carboxyaminoimidazole + ADP + Phosphate + 2 H+  (cytosol)
   Genes: cur:cu0454

41. IMP 1,2-hydrolase (decyclizing), EC 2.1.2.3, 3.5.4.10
   FAICAR => H2O + IMP  (cytosol)
   Genes: cur:cu0534

42. Inosine:Phosphate Alpha-D-Ribosyltransferase, EC 2.4.2.1, 2.4.2.15
   HYXN + Ribose 1-phosphate => Phosphate + Inosine  (cytosol)
   Genes: cur:cu0441

43. Deoxyinosine:orthophosphate ribosyltransferase, EC 2.4.2.1, 2.4.2.4
   HYXN + deoxyribose-1-phosphate => Deoxyinosine + Phosphate  (cytosol)
   Genes: cur:cu0441

44. Deoxyadenosine Aminohydrolase, EC 3.5.4.4
   H2O + H+ + Deoxyadenosine <=> NH3 + Deoxyinosine  (cytosol)
   Genes: cur:cu0431

45. N-Ribosyladenine Ribohydrolase, EC 3.2.2.1, 3.2.2.7
   Adenosine + H2O <=> Adenine + beta-D-Ribofuranose  (cytosol)
   Genes: cur:cu2003 or cur:cu1768

46. ADENPRIBOSYLTRAN-RXN, EC 2.4.2.7, 2.4.2.8
   PRPP + Adenine => PPi + AMP + H+  (cytosol)
   Genes: cur:cu1703 or syf:Synpcc7942_2454 or cur:cu0942

47. Purine Nucleoside Phosphorylase, EC 2.4.2.1
   Phosphate + Adenosine <=> Adenine + Ribose 1-phosphate  (cytosol)
   Genes: cur:cu0441

48. Deoxyadenosine:orthophosphate ribosyltransferase, EC 2.4.2.1
   Adenine + deoxyribose-1-phosphate => Phosphate + Deoxyadenosine  (cytosol)
   Genes: cur:cu0441

49. Phosphoribosylaminoimidazole-Succinocarboxamide Synthetase, EC 6.3.2.6
   L-Aspartate + 5'-Phosphoribosyl-4-carboxy-5-aminoimidazole + ATP => SAICAR + ADP + Phosphate + 2 H+  (cytosol)
   Genes: pra:PALO_01055 or cur:cu1626

50. APS:ATP adenylyltransferase, EC 2.7.7.53
   APS + ATP => Sulfate + AppppA + H+  (cytosol)
   Genes: tha:TAM4_325 or cur:cu0926

51. P1,P4-Bis(5'-Adenosyl)-Tetraphosphate Adenylohydrolase, EC 3.6.1.17, 3.6.1.61
   H2O + AppppA <=> ATP + AMP + H+  (cytosol)
   Genes: tth:TT_C1859 or tco:Theco_2395

52. ADP:ATP adenylyltransferase, EC 2.7.7.53
   ATP + ADP => Phosphate + H+ + AppppA  (cytosol)
   Genes: tha:TAM4_325 or cur:cu0926

53. 5'-Nucleotidase, EC 3.1.3.5
   H2O + AMP => Phosphate + Adenosine  (cytosol)
   Genes: bana:BARAN1_0251 or bln:Blon_2163

54. 2'-Deoxyadenosine 5'-monophosphate phosphohydrolase, EC 3.1.3.5
   dAMP + H2O => Deoxyadenosine + Phosphate  (cytosol)
   Genes: bana:BARAN1_0251 or bln:Blon_2163

55. Sulfate Adenylyltransferase, EC 2.7.7.4
   PPi + APS => ATP + Sulfate  (cytosol)
   Genes: gak:X907_0578 or alus:STSP2_00020 or rpc:RPC_4017 or cur:cu1743 or cur:cu1742 or bra:BRADO1063 or xau:Xaut_1400 or bbt:BBta_6984

56. Adenylylsulfate Kinase, EC 2.7.1.25
   ATP + APS <=> ADP + 3-phosphoadenylylsulfate + H+  (cytosol)
   Genes: gak:X907_0578 or alus:STSP2_00020 or rpc:RPC_4017 or bra:BRADO1063 or xau:Xaut_1400 or bbt:BBta_6984

57. 5-carboxyamino-1-(5-phospho-D-ribosyl)imidazole carboxymutase, EC 5.4.99.18
   5'-Phosphoribosyl-4-carboxy-5-aminoimidazole => 5-phosphoribosyl-5-carboxyaminoimidazole + H+  (cytosol)
   Genes: cur:cu0455

58. Glutamine Ribosylpyrophosphate 5-Phosphate Amidotransferase, EC 2.4.2.14
   H2O + L-Glutamine + PRPP => 5-Phosphoribosylamine + PPi + L-Glutamate + H+  (cytosol)
   Genes: cur:cu1617

59. Phosphoribosylglycinamide Synthetase, EC 6.3.4.13
   ATP + Glycine + 5-Phosphoribosylamine => ADP + Phosphate + H+ + GAR  (cytosol)
   Genes: cur:cu1631

60. ATP:IDP phosphotransferase, EC 2.7.4.6
   ATP + IDP <=> ADP + ITP  (cytosol)
   Genes: cur:cu1371

61. Inosine 5'-triphosphate pyrophosphohydrolase, EC 3.6.1.-, 3.6.1.19, 3.6.1.8
   ITP + H2O => IMP + PPi + 2 H+  (cytosol)
   Genes: cst:CLOST_0588 or cur:cu1465 or cva:CVAR_2014

62. ATP:ADP phosphatransferase
   =>
   Genes: cur:cu1371 Closed in the default model.

63. Gdp Phosphotransferase, EC 2.7.4.6
   ATP + GDP <=> ADP + GTP  (cytosol)
   Genes: cur:cu1371

64. Atp:Didp Phosphotransferase, EC 2.7.4.6
   dIDP + ATP <=> dITP + ADP  (cytosol)
   Genes: cur:cu1371

65. 2'-Deoxyinosine-5'-triphosphate pyrophosphohydrolase, EC 3.6.1.-, 3.6.1.19
   dITP + H2O => dIMP + PPi + 2 H+  (cytosol)
   Genes: cst:CLOST_0588 or cur:cu1465 or cva:CVAR_2014

66. Adenylate Cyclase, Nucleus, EC 4.6.1.1
   ATP => cAMP + PPi + H+  (cytosol)
   Genes: aba:Acid345_2395 or cur:cu1848 or fri:FraEuI1c_6737 or ter:Tery_3412 or bof:FQV39_14950 or lfs:HFV01_24045 or emx:FKV68_21460

67. Adenosine 3',5'-Phosphate 5'-Nucleotidohydrolase, Nucleus, EC 3.1.4.17, 3.1.4.53
   H2O + cAMP => AMP + H+  (cytosol)
   Genes: rba:RB5445 or lgu:LG3211_1955

68. Guanylate Cyclase, Nucleus, EC 4.6.1.1, 4.6.1.2
   GTP => cGMP + PPi + H+  (cytosol)
   Genes: aba:Acid345_2395 or cur:cu1848 or fri:FraEuI1c_6737 or ter:Tery_3412 or bof:FQV39_14950 or lfs:HFV01_24045 or emx:FKV68_21460

69. 1-(5'-Phosphoribosyl)-5-Amino-4-Imidazolecarboxamide:Pyrophosphate Phosphoribosyltransferase, EC 2.4.2.7
   5-Amino-4-imidazolecarboxyamide + PRPP => AICAR + PPi + H+  (cytosol)
   Genes: syf:Synpcc7942_2454 or cur:cu0942

70. 3.6.4.9-RXN, EC 3.6.1.15, 3.6.1.3, 3.6.1.5
   H2O + ATP => ADP + Phosphate + H+  (cytosol)
   Genes: mana:MAMMFC1_02834 or gsa:FOC50_02905 or aaxa:NCTC10138_00241 or rmg:Rhom172_2454 or mrh:MycrhN_3743 or dfc:DFI_15895 or cur:cu1313 or gps:C427_1952

71. Adp-Ribose Pyrophosphatase, EC 3.6.1.-, 3.6.1.13, 3.6.1.21
   ADPribose + H2O => AMP + 2 H+ + ribose-5-phosphate  (cytosol)
   Genes: bpb:bpr_I2873

72. Adenylokinase, EC 2.7.4.3
   ATP + AMP + H+ <=> 2 ADP  (cytosol)
   Genes: cur:cu0355

73. Gtp Diphosphokinase, EC 2.7.6.5
   ATP + GTP <=> AMP + 2 H+ + Guanosine 5'-triphosphate,3'-diphosphate  (cytosol)
   Genes: cur:cu0943 or artp:E5206_06395

74. Guanosine-5'-Triphosphate,3'-Diphosphate Pyrophosphatase, EC 3.6.1.11, 3.6.1.40
   Guanosine 5'-triphosphate,3'-diphosphate + H2O => Guanosine 3',5'-bis(diphosphate) + Phosphate + H+  (cytosol)
   Genes: crd:CRES_1615 or cur:cu0217 or cur:cu0592

75. Guanosine-3',5'-bis(diphosphate) 3'-pyrophosphohydrolase, EC 3.1.7.2
   H2O + Guanosine 3',5'-bis(diphosphate) => PPi + GDP  (cytosol)
   Genes: cur:cu0943

76. P1,P4-Bis(5'-nucleosyl)-tetraphosphate nucleotidohydrolase, EC 3.6.1.17
   XppppX + H2O => H+ + XMP + XTP  (cytosol)
   Genes: tth:TT_C1859

77. XTP pyrophosphohydrolase, EC 3.6.1.-, 3.6.1.19, 3.6.1.66
   XTP + H2O => XMP + PPi + 2 H+  (cytosol)
   Genes: cst:CLOST_0588 or cur:cu1465 or cva:CVAR_2014

78. Bis(5'-Nucleosyl)-Tetraphosphatase (Asymmetrical), EC 3.6.1.17
   GppppG + H2O => GTP + H+ + GMP  (cytosol)
   Genes: tth:TT_C1859

Genes: cst:CLOST_0588, cur:cu1465, cva:CVAR_2014, pra:PALO_01055, cur:cu1626, cur:cu2003, cur:cu1768, cur:cu1479, cur:cu1481, jpo:G7058_09485, pzi:CWO85_01355, cur:cu0128, tha:TAM4_325, cur:cu0926, crd:CRES_1615, cur:cu0217, cur:cu0592, bana:BARAN1_0251, bln:Blon_2163, cur:cu1703, syf:Synpcc7942_2454, cur:cu0942, gak:X907_0578, alus:STSP2_00020, rpc:RPC_4017, cur:cu1743, cur:cu1742, bra:BRADO1063, xau:Xaut_1400, bbt:BBta_6984, cur:cu1761, cur:cu0533, cur:cu0455, cur:cu0972, pvn:A7sIIA15_03470, cur:cu1617, cur:cu0397, cur:cu0396, cau:Caur_0616, cur:cu0401, cur:cu1371, cur:cu1780, aba:Acid345_2395, cur:cu1848, fri:FraEuI1c_6737, ter:Tery_3412, bof:FQV39_14950, lfs:HFV01_24045, emx:FKV68_21460, cur:cu0454, rba:RB5445, lgu:LG3211_1955, cur:cu1629, mana:MAMMFC1_02834, gsa:FOC50_02905, aaxa:NCTC10138_00241, rmg:Rhom172_2454, mrh:MycrhN_3743, dfc:DFI_15895, cur:cu1313, gps:C427_1952, bpb:bpr_I2873, opr:Ocepr_0685, taci:TDSAC_1210, cur:cu0355, cur:cu1616, cur:cu1161, cur:cu0943, artp:E5206_06395, tth:TT_C1859, tco:Theco_2395, cur:cu0441, cur:cu1631, cur:cu1320, rru:Rru_A0650, cur:cu0534, rter:IDM49_03820, cur:cu0431